phospholipid biosynthesis CL(16:0/16:1(9Z)/16:1(9Z)/16:1(9Z)) (PW001311)

Organism: Escherichia coli K-12 MG1655
Source: ECMDB

Proteins
1-acyl-sn-glycerol-3-phosphate acyltransferase (plsC, b3018, P26647); Acyl carrier protein (acpP, b1094, P0A6A8); CDP-diacylglycerol--glycerol-3-phosphate 3-phosphatidyltransferase (pgsA, b1912, P0ABF8); CDP-diacylglycerol--serine O-phosphatidyltransferase (pssA, b2585, P23830); Cardiolipin synthase C (clsC, b1046, P75919); Glycerol-3-phosphate acyltransferase (plsB, b4041, P0A7A7); Glycerol-3-phosphate dehydrogenase [NAD(P)+] (gpsA, b3608, P0A6S7); Phosphatidate cytidylyltransferase (cdsA, b0175, P0ABG1); Phosphatidylglycerophosphatase A (pgpA, b0418, P18200); Phosphatidylglycerophosphatase B (pgpB, b1278, P0A924); Phosphatidylserine decarboxylase proenzyme (psd, b4160, P0A8K1)

Metabolites
CDP-DG(19:1(9Z)/18:1(9Z)); CL(16:0/16:1(9Z)/16:1(9Z)/16:1(9Z)); Carbon dioxide; Coenzyme A; Cytidine monophosphate; Cytidine triphosphate; DG(19:1(9Z)/18:1(9Z)/0:0); Dihydroxyacetone phosphate; Ethanolamine; Glycerol 3-phosphate; Hydrogen ion; L-Serine; LPA(18:1(9Z)/0:0); NADP; NADPH; Octadecenoyl-CoA (N-C18:1CoA); PE(16:1(9Z)/16:0); PG(16:1(9Z)/16:1(9Z)); PGP(16:1(9Z)/16:1(9Z)); PGP(18:1(9Z)/18:1(9Z)); PS(16:1(9Z)/16:0); PS(19:iso/18:1(9Z)); Phosphate; Pyrophosphate; Stearoyl-CoA; Water

Reactions of these enzymes among the pathway's metabolites
1. Dihydroxyacetone phosphate + Hydrogen Ion + NADPH => NADP + Glycerol 3-phosphate; enzyme: Glycerol-3-phosphate dehydrogenase [NAD(P)+] (gpsA)
2. DG(19:1(9Z)/18:1(9Z)/0:0) + Hydrogen Ion + Cytidine triphosphate => Pyrophosphate + CDP-DG(19:1(9Z)/18:1(9Z)); enzyme: Phosphatidate cytidylyltransferase (cdsA)
3. CDP-DG(19:1(9Z)/18:1(9Z)) + Glycerol 3-phosphate => Hydrogen Ion + Cytidine monophosphate + PGP(18:1(9Z)/18:1(9Z)); enzyme: CDP-diacylglycerol--glycerol-3-phosphate 3-phosphatidyltransferase (pgsA)
4. Water + PGP(16:1(9Z)/16:1(9Z)) => Phosphate + PG(16:1(9Z)/16:1(9Z)); enzyme: Phosphatidylglycerophosphatase A (pgpA), Phosphatidylglycerophosphatase B (pgpB)
5. PS(16:1(9Z)/16:0) + Hydrogen Ion => Carbon dioxide + PE(16:1(9Z)/16:0); enzyme: Phosphatidylserine decarboxylase proenzyme (psd)
6. PG(16:1(9Z)/16:1(9Z)) + PE(16:1(9Z)/16:0) => Ethanolamine + CL(16:0/16:1(9Z)/16:1(9Z)/16:1(9Z)); enzyme: Cardiolipin synthase C (clsC)